AGORA2 Streptococcus pneumoniae SP195: genome-scale metabolic model of Streptococcus pneumoniae SP195 (version 2.01)
AGORA2 reconstructs the metabolism of human-associated microbes: drafts from KBase/ModelSEED refined with the DEMETER pipeline (Heinken et al. 2023, PMID 36658342).

The model has 1116 reactions, 962 metabolites and 638 genes. Metabolites by compartment: cytosol 818, extracellular space 144.

Subsystems (reactions, genes):
- Exchange/demand reaction: 158, 110
- Transport, extracellular: 142, 120
- Glycerophospholipid metabolism: 123, 16
- Fatty acid synthesis: 103, 4
- Nucleotide interconversion: 54, 26
- Cell wall biosynthesis: 51, 19
- Glycolysis/gluconeogenesis: 30, 28
- Folate metabolism: 23, 18
- Valine, leucine, and isoleucine metabolism: 22, 12
- Pyrimidine synthesis: 22, 15
- Ubiquinone and other terpenoid-quinone biosynthesis: 21, 1
- Starch and sucrose metabolism: 19, 7
- Methionine and cysteine metabolism: 18, 20
- Peptide metabolism: 18, 2
- Pentose phosphate pathway: 18, 16
- Pyruvate metabolism: 15, 18
- Arginine and proline metabolism: 14, 10
- Aminosugar metabolism: 14, 16
- Glycine, serine, alanine, and threonine metabolism: 12, 10
- NAD metabolism: 12, 10
- Vitamin B12 metabolism: 11, 1
- Purine synthesis: 11, 10
- Vitamin B2 metabolism: 11, 9
- Phenylalanine metabolism: 11, 13
- Galactose metabolism: 10, 12
- CoA synthesis: 9, 8
- Alanine and aspartate metabolism: 9, 11
- Terpenoid backbone biosynthesis: 9, 1
- Thiamine metabolism: 9, 12
- Lysine metabolism: 8, 8
- Tryptophan metabolism: 8, 11
- Plant polysaccharide degradation: 8, 1
- Purine catabolism: 7, 6
- Heme synthesis: 7, 2
- Pyrimidine catabolism: 7, 7
- Fructose and mannose metabolism: 7, 8
- Pentose and glucuronate interconversions: 6, 4
- Glutamate metabolism: 6, 5
- Glutathione metabolism: 5, 3
- Drug metabolism: 5, 3
- Squalene and cholesterol synthesis: 5, 5
- Propanoate metabolism: 4, 5
- Nucleotide salvage pathway: 4, 4
- Reactions with no subsystem: 4, 5
- Urea cycle: 4, 2
- Vitamin B6 metabolism: 3, 4
- Tetrahydrobiopterin metabolism: 3, 2
- Cholesterol metabolism: 3, 2
- Hyaluronan metabolism: 3, 0
- Inositol phosphate metabolism: 3, 1
- Tyrosine metabolism: 3, 5
- Butanoate metabolism: 2, 5
- Fatty acid oxidation: 2, 3
- Citric acid cycle: 2, 0
- tRNA Charging: 2, 1
- ROS detoxification: 2, 2
- Benzoate degradation: 1, 1
- Ascorbate and aldarate metabolism: 1, 1
- Biotin metabolism: 1, 3
- Lipopolysaccharide biosynthesis: 1, 1
- Miscellaneous: 1, 1
- Histidine metabolism: 1, 1
- Biosynthesis of siderophore group nonribosomal peptides: 1, 1
- Glyoxylate and dicarboxylate metabolism: 1, 1
- Oxidative phosphorylation: 1, 1
- Lipoate metabolism: 1, 1
- Others: 1, 2
- Sulfur metabolism: 1, 2
- Methane metabolism: 1, 0
- Unassigned: 1, 4